One subsystem of AGORA 1.03 Campylobacter lari RM2100, a genome-scale metabolic model of Campylobacter lari RM2100: 6 reactions and 11 genes.

1. Nitrate reductase (Ubiquinol-8)
   2 H+ [cytosol] + Nitrate [cytosol] + Ubiquinol-8 [cytosol] → H2O [cytosol] + 2 H+ [extracellular space] + Nitrite [cytosol] + Ubiquinone-8 [cytosol]
   Genes: g.726.peg.411 or (unknown gene and g.726.peg.257 and g.726.peg.705 and g.726.peg.1332)

2. Nitrate reductase (Menaquinol-8)
   2 H+ [cytosol] + Menaquinol 8 [cytosol] + Nitrate [cytosol] → H2O [cytosol] + 2 H+ [extracellular space] + Menaquinone 8 [cytosol] + Nitrite [cytosol]
   Genes: g.726.peg.411

3. Respiratory nitrate reductase, periplasmic (Menaquinol)
   Menaquinol 8 [cytosol] + Nitrate [extracellular space] → H2O [extracellular space] + Menaquinone 8 [cytosol] + Nitrite [extracellular space]
   Genes: 306263.1.peg.1618 and 306263.1.peg.211 and 306263.1.peg.212 and 306263.1.peg.214 and 306263.1.peg.216

4. Ammonia-forming cytochrome c nitrite reductase, periplasmic (Menaquinol)
   2 H+ [extracellular space] + 3 Menaquinol 8 [cytosol] + Nitrite [extracellular space] → 2 H2O [extracellular space] + 3 Menaquinone 8 [cytosol] + Ammonium [extracellular space]
   Genes: 306263.1.peg.1629 and 306263.1.peg.205

5. Ammonia-forming cytochrome c nitrite reductase, periplasmic (Ubiquinol)
   2 H+ [extracellular space] + Nitrite [extracellular space] + 3 Ubiquinol-8 [cytosol] → 2 H2O [extracellular space] + Ammonium [extracellular space] + 3 Ubiquinone-8 [cytosol]
   Genes: 306263.1.peg.1629 and 306263.1.peg.205

6. Respiratory nitrate reductase, periplasmic (Ubiquinol)
   Nitrate [extracellular space] + Ubiquinol-8 [cytosol] → H2O [extracellular space] + Nitrite [extracellular space] + Ubiquinone-8 [cytosol]
   Genes: 306263.1.peg.1618 and 306263.1.peg.211 and 306263.1.peg.212 and 306263.1.peg.214 and 306263.1.peg.216

Genes: 306263.1.peg.1629, 306263.1.peg.205, g.726.peg.411, g.726.peg.257, g.726.peg.705, g.726.peg.1332, 306263.1.peg.1618, 306263.1.peg.211, 306263.1.peg.212, 306263.1.peg.214, 306263.1.peg.216

Subsystem: Nitrogen metabolism